One subsystem of miBC2022_Adlercreutzia_aquisgranensis_DSM108611-draft (thh32/MiMiC2), a genome-scale metabolic model of an organism or community that the file does not name: 7 reactions and 1 gene.

- H2O + L-Cysteine -> Pyruvate + H+ + NH3 + H2S in the cytosol. L-Cysteine hydrogen-sulfide-lyase (deaminating; pyruvate-forming) (EC 4.4.1.13, 4.4.1.6, 4.4.1.8), encoded by NODE_3_length_224018_cov_390.624977_102018_100798. KEGG R00782; MetaNetX MNXR96994.
- H2O + L-Cystine <-> Pyruvate + NH3 + Thiocysteine in the cytosol. L-Cystine L-Cysteine-lyase (deaminating) (EC 4.4.1.13, 4.4.1.6, 4.4.1.8), encoded by NODE_3_length_224018_cov_390.624977_102018_100798. KEGG R02408; MetaNetX MNXR96943.
- H2O + Cystathionine -> Pyruvate + NH3 + Homocysteine in the cytosol. Cystathionine L-homocysteine-lyase (deaminating) (EC 4.4.1.13, 4.4.1.6, 4.4.1.8), encoded by NODE_3_length_224018_cov_390.624977_102018_100798.
- H2O + Selenocystathionine -> Pyruvate + NH3 + Selenohomocysteine in the cytosol. Selenocystathionine L-homocysteine-lyase (deaminating) (EC 4.4.1.13, 4.4.1.6, 4.4.1.8), encoded by NODE_3_length_224018_cov_390.624977_102018_100798. KEGG R04941; MetaNetX MNXR104316.
- H+ + H2O + S-Alkyl-L-cysteine -> Pyruvate + NH3 + Alkyl thiol in the cytosol. S-Alkyl-L-cysteine alkylthiol-lyase (deaminating) (EC 4.4.1.13, 4.4.1.6, 4.4.1.8), encoded by NODE_3_length_224018_cov_390.624977_102018_100798. KEGG R02953; MetaNetX MNXR107849.
- H+ + H2O + S-Aryl-L-cysteine -> Pyruvate + NH3 + RSH in the cytosol. RS-CH2-CH(NH3+)COO- thiol-lyase (deaminating) (EC 4.4.1.13, 4.4.1.6, 4.4.1.8), encoded by NODE_3_length_224018_cov_390.624977_102018_100798. KEGG R03528; MetaNetX MNXR108231.
- H2O + (2R)-2-azaniumyl-4-{[(2R)-2-azaniumyl-2-carboxylatoethyl]sulfanyl}butanoate -> Pyruvate + NH3 + Homocysteine in the cytosol. L-cystathionine L-homocysteine-lyase (deaminating; pyruvate-forming) (EC 4.4.1.13, 4.4.1.6, 4.4.1.8), encoded by NODE_3_length_224018_cov_390.624977_102018_100798.

Subsystem: glucosinolate biosynthesis from hexahomomethionine